reductive TCA cycle II in an organism or community that the file does not name
Subsystem of output_pathwaytools_ec042 (PaulineGHG/aucomana), a genome-scale metabolic model of an organism or community that the file does not name. It holds 7 reactions and 15 genes.

1. aconitate hydratase 1 (citrate hydro-lyase 1) (ACONITATEDEHYDR-RXN)
   citrate <=> cis-aconitate + H2O  (cytosol)
   Genes: (EC042_0790) or (EC042_1401) or (EC042_0117)

2. cis-aconitate hydratase (ACONITATEHYDR-RXN)
   cis-aconitate + H2O <=> D-threo-isocitrate  (cytosol)
   Genes: (EC042_0790) or (EC042_1401) or (EC042_0117)

3. fumarate hydratase class I, anaerobic (FUMHYDR-RXN)
   (S)-malate <=> H2O + fumarate  (cytosol)
   Genes: (EC042_1779) or (EC042_0749) or (EC042_1780) or (EC042_4487)

4. fumarate reductase (R601-RXN)
   a menaquinol + fumarate <=> a menaquinone + succinate  (cytosol)
   Genes: (EC042_4629) or (EC042_4627) or (EC042_4628) or (EC042_4630)

5. succinyl-CoA synthetase beta chain (SUCCCOASYN-RXN)
   succinate + CoA + ATP <=> succinyl-CoA + ADP + phosphate  (cytosol)
   Genes: EC042_0745

6. NAD-dependent malic enzyme (MALATE-DEH-RXN)
   (S)-malate + NAD+ <=> oxaloacetate + NADH + H+  (cytosol)
   Genes: (EC042_3521) or (EC042_1612)

7. citrate lyase beta chain (RXN-7929)
   (3S)-citryl-CoA <=> oxaloacetate + acetyl-CoA  (cytosol)
   Genes: EC042_0653

Genes: EC042_0790, EC042_1401, EC042_0117, EC042_1779, EC042_0749, EC042_1780, EC042_4487, EC042_3521, EC042_1612, EC042_4629, EC042_4627, EC042_4628, EC042_4630, EC042_0653, EC042_0745